iYL1228 strain model KP12778: Inorganic Ion Transport and Metabolism
Organism: Klebsiella pneumoniae strain KP12778
53 reactions and 52 genes.

1. Calcium (Ca+2) transport out via proton antiport (periplasm)
   Calcium [cytosol] + H+ [periplasm] → Calcium [periplasm] + H+ [cytosol]
   Genes: chaA

2. Calcium / sodium antiporter (1:1)
   Calcium [cytosol] + Sodium [periplasm] ⇌ Calcium [periplasm] + Sodium [cytosol]
   Genes: yrbG

3. Chloride transport out via proton antiport (2:1) (periplasm)
   2 Chloride [periplasm] + H+ [cytosol] → 2 Chloride [cytosol] + H+ [periplasm]
   Genes: yadQ or ynfJ

4. Enterochelin Esterase (Fe containing)
   Fe-enterobactin + 3 H2O → 3 2,3-dihydroxybenzoylserine + Iron (Fe3+) + 3 H+  (cytosol)
   Genes: fes

5. Ferric-dicitrate transport via ABC system (periplasm)
   ATP C10H12N5O13P3 [cytosol] + Fe(III)hydroxamate [periplasm] + H2O [cytosol] → ADP C10H12N5O10P2 [cytosol] + Fe(III)hydroxamate [cytosol] + H+ [cytosol] + Phosphate [cytosol]
   Genes: fhuC and fhuD and fhuB

6. Ferrichrome transport via ABC system (periplasm), EC 3.6.3.34
   ATP C10H12N5O13P3 [cytosol] + Ferrichrome [periplasm] + H2O [cytosol] → ADP C10H12N5O10P2 [cytosol] + Ferrichrome [cytosol] + H+ [cytosol] + Phosphate [cytosol]
   Genes: fhuC and fhuD and fhuB

7. Ferrichrome reductase
   2 Ferrichrome + Reduced riboflavin → 2 Fe2+ + 2 Ferrichrome minus Fe(III) + 2 H+ + Riboflavin C17H20N4O6  (cytosol)

8. Iron (Fe+2) transport out via proton antiport (periplasm)
   Fe2+ [cytosol] + H+ [periplasm] → Fe2+ [periplasm] + H+ [cytosol]
   Genes: fieF

9. Iron (II) transport via ABC system (periplasm)
   ATP C10H12N5O13P3 [cytosol] + Fe2+ [periplasm] + H2O [cytosol] → ADP C10H12N5O10P2 [cytosol] + Fe2+ [cytosol] + H+ [cytosol] + Phosphate [cytosol]
   Genes: feoB

10. Iron (II) transport in via proton symport (periplasm)
   Fe2+ [periplasm] + H+ [periplasm] → Fe2+ [cytosol] + H+ [cytosol]
   Genes: mntH

11. Iron (+2) transport in via permease (no H+)
   Fe2+ [periplasm] → Fe2+ [cytosol]
   Genes: ygiE

12. Fe-enterobactin reduction (Fe(III)-unloading)
   2 Fe-enterobactin + Reduced riboflavin → 2 Enterochelin + 2 Fe2+ + 2 H+ + Riboflavin C17H20N4O6  (cytosol)

13. Enterochelin Esterase, EC 3.1.1
   Enterochelin + 3 H2O → 3 2,3-dihydroxybenzoylserine + 3 H+  (cytosol)
   Genes: fes

14. Ferroxamine transport via ABC system (periplasm)
   ATP C10H12N5O13P3 [cytosol] + Generic ferrioxamine-Fe-III [periplasm] + H2O [cytosol] → ADP C10H12N5O10P2 [cytosol] + Generic ferrioxamine-Fe-III [cytosol] + H+ [cytosol] + Phosphate [cytosol]
   Genes: fhuC and fhuD and fhuB

15. Mercury (Hg+2) ABC transporter (periplasm)
   ATP C10H12N5O13P3 [cytosol] + H2O [cytosol] + Mercury charged 2 Hg [cytosol] → ADP C10H12N5O10P2 [cytosol] + H+ [cytosol] + Mercury charged 2 Hg [periplasm] + Phosphate [cytosol]
   Genes: zntA

16. Mercury (Hg+2) transport out via proton antiport (periplasm)
   H+ [periplasm] + Mercury charged 2 Hg [cytosol] → H+ [cytosol] + Mercury charged 2 Hg [periplasm]
   Genes: fieF

17. Magnesium (Mg+2) transport in/out via proton antiport (periplasm)
   2 H+ [cytosol] + Magnesium [periplasm] ⇌ 2 H+ [periplasm] + Magnesium [cytosol]

18. Magnesium (+2) transport in via diffusion
   Magnesium [periplasm] → Magnesium [cytosol]
   Genes: corA

19. Magnesium (Mg+2) ABC transporter (ubtake, periplasm), EC 3.6.3.2
   ATP C10H12N5O13P3 [cytosol] + H2O [cytosol] + Magnesium [periplasm] → ADP C10H12N5O10P2 [cytosol] + H+ [cytosol] + Magnesium [cytosol] + Phosphate [cytosol]
   Genes: mgtA

20. Molybdate transport via ABC system (periplasm), EC 3.6.3.29
   ATP C10H12N5O13P3 [cytosol] + H2O [cytosol] + Molybdate [periplasm] → ADP C10H12N5O10P2 [cytosol] + H+ [cytosol] + Molybdate [cytosol] + Phosphate [cytosol]
   Genes: (cysA and cysW and cysP and cysU) or (cysA and cysW and sbp and cysU) or (modB and modC and modA)

21. Sodium proton antiporter (H:NA is 1.5) (periplasm)
   3 H+ [periplasm] + 2 Sodium [cytosol] → 3 H+ [cytosol] + 2 Sodium [periplasm]
   Genes: nhaB

22. Sodium proton antiporter (H:NA is 2) (periplasm)
   2 H+ [periplasm] + Sodium [cytosol] → 2 H+ [cytosol] + Sodium [periplasm]
   Genes: nhaA

23. Sodium transport out via proton antiport (cytoplasm to periplasm)
   H+ [periplasm] + Sodium [cytosol] → H+ [cytosol] + Sodium [periplasm]
   Genes: cmr or chaA

24. Ammonia reversible transport (periplasm)
   Ammonium [periplasm] ⇌ Ammonium [cytosol]
   Genes: amtB

25. Phosphate reversible transport via symport (periplasm)
   H+ [periplasm] + Phosphate [periplasm] ⇌ H+ [cytosol] + Phosphate [cytosol]
   Genes: pitA

26. Phosphate transport via ABC system (uptake, periplasm), EC 3.6.3.27
   ATP C10H12N5O13P3 [cytosol] + H2O [cytosol] + Phosphate [periplasm] → ADP C10H12N5O10P2 [cytosol] + H+ [cytosol] + 2 Phosphate [cytosol]
   Genes: pstA and pstB and pstS and pstC

27. SO2 transport via diffusion (periplasm)
   Sulfur dioxide [periplasm] ⇌ Sulfur dioxide [cytosol]
   Genes: KPN_SPONT

28. Sulfate transport via ABC system (periplasm), EC 3.6.3.25
   ATP C10H12N5O13P3 [cytosol] + H2O [cytosol] + Sulfate [periplasm] → ADP C10H12N5O10P2 [cytosol] + H+ [cytosol] + Phosphate [cytosol] + Sulfate [cytosol]
   Genes: (modB and modC and modA) or (cysA and cysW and sbp and cysU) or (cysA and cysW and cysP and cysU)

29. Thiosulfate transport via ABC system (periplasm), EC 3.6.3.25
   ATP C10H12N5O13P3 [cytosol] + H2O [cytosol] + Thiosulfate [periplasm] → ADP C10H12N5O10P2 [cytosol] + H+ [cytosol] + Phosphate [cytosol] + Thiosulfate [cytosol]
   Genes: (cysA and cysW and cysP and cysU) or (cysA and cysW and sbp and cysU)

30. Tungstate transport via ABC system (periplasm), EC 3.6.3.55
   ATP C10H12N5O13P3 [cytosol] + H2O [cytosol] + Tungstate [periplasm] → ADP C10H12N5O10P2 [cytosol] + H+ [cytosol] + Phosphate [cytosol] + Tungstate [cytosol]
   Genes: modB and modC and modA

31. Cadmium (Cd+2) ABC transporter (periplasm), EC 3.6.3.3, 3.6.3.46
   ATP C10H12N5O13P3 [cytosol] + Cadmium [cytosol] + H2O [cytosol] → ADP C10H12N5O10P2 [cytosol] + Cadmium [periplasm] + H+ [cytosol] + Phosphate [cytosol]
   Genes: zntA

32. Cadmium (+2) transport in via permease (no H+)
   Cadmium [periplasm] → Cadmium [cytosol]
   Genes: ygiE

33. Cadmium (Cd+2) transport out via proton antiport (periplasm)
   Cadmium [cytosol] + H+ [periplasm] → Cadmium [periplasm] + H+ [cytosol]
   Genes: ybgR or fieF

34. Cobalt (Co+2) ABC transporter (periplasm)
   ATP C10H12N5O13P3 [cytosol] + Co2+ [cytosol] + H2O [cytosol] → ADP C10H12N5O10P2 [cytosol] + Co2+ [periplasm] + H+ [cytosol] + Phosphate [cytosol]
   Genes: zntA

35. Cobalt transport in via permease (no H+)
   Co2+ [periplasm] → Co2+ [cytosol]
   Genes: ygiE or corA

36. Cobalt (Co+2) transport out via proton antiport (periplasm)
   Co2+ [cytosol] + H+ [periplasm] → Co2+ [periplasm] + H+ [cytosol]
   Genes: fieF or ybgR

37. Copper (Cu+2) ABC transporter (periplasm), EC 3.6.3, 3.6.3.4
   ATP C10H12N5O13P3 [cytosol] + Copper [cytosol] + H2O [cytosol] → ADP C10H12N5O10P2 [cytosol] + Copper [periplasm] + H+ [cytosol] + Phosphate [cytosol]
   Genes: zntA

38. Copper transport in via permease (no H+)
   Copper [periplasm] → Copper [cytosol]
   Genes: ygiE

39. Potassium ABC transporter (periplasm), EC 3.6.3.10, 3.6.3.12
   ATP C10H12N5O13P3 [cytosol] + H2O [cytosol] + Potassium [periplasm] → ADP C10H12N5O10P2 [cytosol] + H+ [cytosol] + Potassium [cytosol] + Phosphate [cytosol]
   Genes: kdpC and kdpB and kdpA

40. Potassium transport out via proton antiport (periplasm)
   H+ [periplasm] + Potassium [cytosol] → H+ [cytosol] + Potassium [periplasm]
   Genes: chaA or kefC or kefB or cmr

41. Potassium transport in via proton symport (periplasm)
   H+ [periplasm] + Potassium [periplasm] → H+ [cytosol] + Potassium [cytosol]
   Genes: (trkA and sapD) or (trkH and sapD and trkA) or kup

42. Manganese (Mn+2) transport out via proton antiport (periplasm)
   H+ [periplasm] + Manganese [cytosol] → H+ [cytosol] + Manganese [periplasm]
   Genes: fieF or ybgR

43. Manganese transport in via permease (no H+)
   Manganese [periplasm] → Manganese [cytosol]
   Genes: ygiE

44. Nickle (Ni+2) ABC transporter (periplasm), EC 3.6.3.24
   ATP C10H12N5O13P3 [cytosol] + H2O [cytosol] + Nickel [cytosol] → ADP C10H12N5O10P2 [cytosol] + H+ [cytosol] + Nickel [periplasm] + Phosphate [cytosol]
   Genes: zntA

45. Nickel (+2) transport in via permease (no H+)
   Nickel [periplasm] → Nickel [cytosol]
   Genes: corA

46. Nickle (Ni+2) transport out via proton antiport (periplasm)
   H+ [periplasm] + Nickel [cytosol] → H+ [cytosol] + Nickel [periplasm]
   Genes: ybgR or fieF

47. Nickel transport via ABC system (uptake, periplasm), EC 3.6.3.24
   ATP C10H12N5O13P3 [cytosol] + H2O [cytosol] + Nickel [periplasm] → ADP C10H12N5O10P2 [cytosol] + H+ [cytosol] + Nickel [cytosol] + Phosphate [cytosol]
   Genes: mgtA or (nikB and nikD and nikA and nikC and nikE)

48. Nitrite transport in via proton symport, reversible (periplasm)
   H+ [periplasm] + Nitrite [periplasm] ⇌ H+ [cytosol] + Nitrite [cytosol]
   Genes: narK

49. Nitrate transport in via nitrite antiport (periplasm)
   Nitrite [cytosol] + Nitrate [periplasm] → Nitrite [periplasm] + Nitrate [cytosol]
   Genes: narK

50. Zinc (Zn+2) ABC transporter, efflux (periplasm), EC 3.6.3.5
   ATP C10H12N5O13P3 [cytosol] + H2O [cytosol] + Zinc [cytosol] → ADP C10H12N5O10P2 [cytosol] + H+ [cytosol] + Phosphate [cytosol] + Zinc [periplasm]
   Genes: zntA

51. Zinc transport in via permease (no H+)
   Zinc [periplasm] → Zinc [cytosol]
   Genes: ygiE

52. Zinc (Zn+2) transport out via proton antiport (periplasm)
   H+ [periplasm] + Zinc [cytosol] → H+ [cytosol] + Zinc [periplasm]
   Genes: ybgR or fieF

53. Zinc (Zn+2) transport via ABC system (periplasm), EC 3.6.3.5
   ATP C10H12N5O13P3 [cytosol] + H2O [cytosol] + Zinc [periplasm] → ADP C10H12N5O10P2 [cytosol] + H+ [cytosol] + Phosphate [cytosol] + Zinc [cytosol]
   Genes: znuB and znuC and znuA